AGORA2 Escherichia coli 201600 1: Lysine metabolism
Organism: Escherichia coli 201600 1
22 reactions and 25 genes.

1. Lysine biosynthesis AAA pathway 2/AcetylCoA to Lysine (ACCOALYS2)
   N2-Acetyl-L-aminoadipyl-delta-phosphate + NADPH -> N2-Acetyl-L-aminoadipate semialdehyde + NADP+ + phosphate  (cytosol)
   Genes: WP_000799956.1 or EC2016001_RS21590

2. N2-(D-1-carboxylethyl)-L-lysine:NADP+ oxidoreductase (L-lysine-forming) (CELYSOR)
   H2O + Lysopine + NADP+ <-> H+ + L-lysine + NADPH + Pyruvate  (cytosol)
   Genes: WP_001295331.1 or EC2016001_RS04205

3. Formation of Homocitrulline (HMCRNc)
   Carbamoyl phosphate + L-lysine <-> H+ + Homocitrulline + phosphate  (cytosol)
   Genes: WP_001761733.1

4. Lysine 2,3-aminomutase (EC 5.4.3.2) (LYSAM)
   L-lysine <-> (3S)-3,6-Diaminohexanoate  (cytosol)
   Genes: EC2016001_RS00785

5. lysine decarboxylase (LYSDC), EC 4.1.1.18
   H+ + L-lysine -> 1,5-Diaminopentane + CO2  (cytosol)
   Genes: (WP_001300904.1 or WP_000978651.1) or EC2016001_RS00710 or EC2016001_RS02980

6. Cadaverine aminotranferase (DAPAT)
   1,5-Diaminopentane + 2-Oxoglutarate -> L-glutamate + H2O + H+ + Piperideine  (cytosol)

7. 5-aminopentanoate:2-oxoglutarate aminotransferase (APTNAT), EC 2.6.1.48
   5-Aminopentanoate + 2-Oxoglutarate <-> L-glutamate + 5-Oxopentanoate  (cytosol)

8. succinyldiaminopimelate transaminase (SDPTA), EC 2.6.1.17
   2-Oxoglutarate + N-Succinyl-LL-2,6-diaminoheptanedioate <-> L-glutamate + N-Succinyl-2-L-amino-6-oxoheptanedioate  (cytosol)
   Genes: 1116129.3.4250_8.peg

9. glutarate-semialdehyde:NAD+ oxidoreductase (OXPTNDH), EC 1.2.1.20
   H2O + NAD+ + 5-Oxopentanoate <-> Glutarate + 2 H+ + NADH  (cytosol)

10. glutaryl-CoA synthetase (GLCOAS), EC 6.2.1.6
   ATP + CoA + Glutarate -> ADP + glutaryl-CoA(5-) + phosphate  (cytosol)

11. Piperideine dehydrogenase (PPRDNDH), EC 1.5.1
   2 H2O + NAD+ + Piperideine -> 5-Aminopentanoate + H+ + NADH  (cytosol)

12. Lysine racemase (LYSR)
   L-lysine <-> D-lysine  (cytosol)
   Genes: EC2016001_RS23930 or EC2016001_RS15760

13. D-2,6-Diaminohexanoic acid 5,6-aminomutase (DAHAM)
   D-lysine <-> 2,5-Diaminohexanoate  (cytosol)
   Genes: WP_000045305.1

14. 4-hydroxy-tetrahydrodipicolinate synthase (4HTHDS)
   L-Aspartate 4-semialdehyde + Pyruvate <-> 4-hydroxy-tetrahydrodipicolinate + H2O + H+  (cytosol)
   Genes: 1116129.3.197.peg or 1116129.3.3292.peg

15. 4-hydroxy-tetrahydrodipicolinate reductase (4HTHDR)
   4-hydroxy-tetrahydrodipicolinate + H+ + NADH <-> H2O + NAD+ + 2,3,4,5-Tetrahydrodipicolinate  (cytosol)
   Genes: 1116129.3.443.peg

16. tetrahydrodipicolinate succinylase (THDPS), EC 2.3.1.117
   H2O + Succinyl-CoA + 2,3,4,5-Tetrahydrodipicolinate -> CoA + N-Succinyl-2-L-amino-6-oxoheptanedioate  (cytosol)
   Genes: 1116129.3.579.peg

17. N-acetyl-L,L-diaminopimelate deacetylase (DAPDA), EC 3.5.1.47
   H2O + N6-Acetyl-LL-2,6-diaminoheptanedioate <-> LL-2,6-Diaminoheptanedioate + Acetate  (cytosol)
   Genes: 1116129.3.4730_17.peg

18. diaminopimelate epimerase (DAPE), EC 5.1.1.7
   LL-2,6-Diaminoheptanedioate <-> meso-2,6-Diaminoheptanedioate  (cytosol)
   Genes: WP_001160654.1 or EC2016001_RS23680

19. diaminopimelate decarboxylase (DAPDC), EC 4.1.1.20
   meso-2,6-Diaminoheptanedioate + H+ -> CO2 + L-lysine  (cytosol)
   Genes: 1116129.3.2968_21.peg or 1116129.3.4744_22.peg

20. HMR 6975 (HMR_6975), EC 2.1.1.43
   S-Adenosyl-L-methionine + Peptidyl-L-lysine -> Protein N6-Methyl-L-Lysine + S-Adenosyl-L-homocysteine  (cytosol)
   Genes: EC2016001_RS15220

21. S-Adenosyl-L-Methionine:Cytochrome-C-L-Lysine N6-Methyltransferase (HMR_6976), EC 2.1.1.43
   Protein N6-Methyl-L-Lysine + S-Adenosyl-L-methionine -> Protein N6,N6-dimethyl-L-lysine + S-Adenosyl-L-homocysteine  (cytosol)
   Genes: EC2016001_RS15220

22. succinyl-diaminopimelate desuccinylase (SDPDS), EC 3.5.1.18
   H2O + N-Succinyl-LL-2,6-diaminoheptanedioate -> LL-2,6-Diaminoheptanedioate + Succinate  (cytosol)
   Genes: 1116129.3.3285.peg

Genes: 1116129.3.443.peg, 1116129.3.197.peg, 1116129.3.3292.peg, WP_000799956.1, EC2016001_RS21590, WP_001295331.1, EC2016001_RS04205, WP_000045305.1, 1116129.3.4730_17.peg, 1116129.3.2968_21.peg, 1116129.3.4744_22.peg, WP_001160654.1, EC2016001_RS23680, WP_001761733.1, EC2016001_RS15220, EC2016001_RS00785, WP_001300904.1, WP_000978651.1, EC2016001_RS00710, EC2016001_RS02980, EC2016001_RS23930, EC2016001_RS15760, 1116129.3.3285.peg, 1116129.3.4250_8.peg, 1116129.3.579.peg